One subsystem of Model Exported from COBRA Toolbox (hongzhonglu/yeast_GEM_multi_omics_analysis), a genome-scale metabolic model of Saccharomyces cerevisiae S288C: 49 reactions.

reaction | equation | compartment | EC | gene rule | PMID
1D-myo-inositol 1,3,4,5,6-pentakisphosphate diffusion | myo-inositol 1,3,4,5,6-pentakisphosphate (s_1156) <=> myo-inositol 1,3,4,5,6-pentakisphosphate (s_1157) | cytoplasm | - | - | -
2-oxoglutarate transport | 2-oxoglutarate (s_0180) <=> 2-oxoglutarate (s_0183) | cytoplasm | - | - | -
acetate transport | acetate (s_0362) <=> acetate (s_0366) | cytoplasm | - | - | -
acetyl-CoA transport | acetyl-CoA (s_0373) <=> acetyl-CoA (s_0377) | cytoplasm | - | - | -
ADP transport | ADP (s_0394) <=> ADP (s_0398) | cytoplasm | - | - | -
AMP transport | AMP (s_0425) <=> AMP (s_0423) | cytoplasm | - | - | -
ATP diffusion | ATP (s_0434) <=> ATP (s_0438) | cytoplasm | - | - | -
bicarbonate transport | bicarbonate (s_0445) <=> bicarbonate (s_0448) | cytoplasm | - | - | -
CDP transport | CDP (s_0467) <=> CDP (s_0468) | cytoplasm | - | - | -
CO2 transport | CO2 (s_0461) <=> CO2 (s_0456) | cytoplasm | - | - | -
coenzyme A transport | CoA (s_0529) <=> CoA (s_0533) | cytoplasm | - | - | -
dADP transport | dADP (s_0582) <=> dADP (s_0583) | cytoplasm | - | - | -
dCDP transport | dCDP (s_0587) <=> dCDP (s_0588) | cytoplasm | - | - | -
deamino-NAD+ diffusion | deamido-NAD(+) (s_0591) <=> deamido-NAD(+) (s_0593) | cytoplasm | - | - | -
dGDP transport | dGDP (s_0613) <=> dGDP (s_0614) | cytoplasm | - | - | -
dUDP diffusion | dUDP (s_0652) <=> dUDP (s_0653) | cytoplasm | - | - | -
dUMP transport | dUMP (s_0654) <=> dUMP (s_0655) | cytoplasm | - | - | -
GDP transport | GDP (s_0739) <=> GDP (s_0742) | cytoplasm | - | - | -
H+ diffusion | H+ (s_0794) <=> H+ (s_0800) | cytoplasm | - | - | -
hydrogen peroxide transport | hydrogen peroxide (s_0837) <=> hydrogen peroxide (s_0839) | cytoplasm | - | - | -
inositol hexakisphosphate transport | myo-inositol hexakisphosphate (s_1158) <=> myo-inositol hexakisphosphate (s_1159) | cytoplasm | - | - | -
L-glutamate transport | L-glutamate (s_0991) <=> L-glutamate (s_0994) | cytoplasm | - | - | -
L-glutamine transport | L-glutamine (s_0999) <=> L-glutamine (s_1001) | cytoplasm | - | - | -
nicotinamide diffusion | nicotinamide (s_1216) <=> nicotinamide (s_1217) | cytoplasm | - | - | -
NMN transport | NMN (s_1224) <=> NMN (s_1227) | cytoplasm | - | - | -
UMP transport | UMP (s_1545) <=> UMP (s_1548) | cytoplasm | - | - | -
water diffusion | H2O (s_0803) <=> H2O (s_0808) | cytoplasm | - | - | -
1-phosphatidyl-1D-myo-inositol 4,5-bisphosphate (1-16:0, 2-16:1) transport, nucleus-cytoplasm | 1-phosphatidyl-1D-myo-inositol 4,5-bisphosphate (1-16:0, 2-16:1) (s_3400) <=> 1-phosphatidyl-1D-myo-inositol 4,5-bisphosphate (1-16:0, 2-16:1) (s_3496) | cytoplasm | - | - | -
1-phosphatidyl-1D-myo-inositol 4,5-bisphosphate (1-16:1, 2-16:1) transport, nucleus-cytoplasm | 1-phosphatidyl-1D-myo-inositol 4,5-bisphosphate (1-16:1, 2-16:1) (s_3401) <=> 1-phosphatidyl-1D-myo-inositol 4,5-bisphosphate (1-16:1, 2-16:1) (s_3499) | cytoplasm | - | - | -
1-phosphatidyl-1D-myo-inositol 4,5-bisphosphate (1-18:0, 2-16:1) transport, nucleus-cytoplasm | 1-phosphatidyl-1D-myo-inositol 4,5-bisphosphate (1-18:0, 2-16:1) (s_3402) <=> 1-phosphatidyl-1D-myo-inositol 4,5-bisphosphate (1-18:0, 2-16:1) (s_3501) | cytoplasm | - | - | -
1-phosphatidyl-1D-myo-inositol 4,5-bisphosphate (1-18:1, 2-16:1) transport, nucleus-cytoplasm | 1-phosphatidyl-1D-myo-inositol 4,5-bisphosphate (1-18:1, 2-16:1) (s_3403) <=> 1-phosphatidyl-1D-myo-inositol 4,5-bisphosphate (1-18:1, 2-16:1) (s_3503) | cytoplasm | - | - | -
1-phosphatidyl-1D-myo-inositol 4,5-bisphosphate (1-16:0, 2-18:1) transport, nucleus-cytoplasm | 1-phosphatidyl-1D-myo-inositol 4,5-bisphosphate (1-16:0, 2-18:1) (s_3404) <=> 1-phosphatidyl-1D-myo-inositol 4,5-bisphosphate (1-16:0, 2-18:1) (s_3505) | cytoplasm | - | - | -
1-phosphatidyl-1D-myo-inositol 4,5-bisphosphate (1-16:1, 2-18:1) transport, nucleus-cytoplasm | 1-phosphatidyl-1D-myo-inositol 4,5-bisphosphate (1-16:1, 2-18:1) (s_3405) <=> 1-phosphatidyl-1D-myo-inositol 4,5-bisphosphate (1-16:1, 2-18:1) (s_3507) | cytoplasm | - | - | -
1-phosphatidyl-1D-myo-inositol 4,5-bisphosphate (1-18:0, 2-18:1) transport, nucleus-cytoplasm | 1-phosphatidyl-1D-myo-inositol 4,5-bisphosphate (1-18:0, 2-18:1) (s_3406) <=> 1-phosphatidyl-1D-myo-inositol 4,5-bisphosphate (1-18:0, 2-18:1) (s_3509) | cytoplasm | - | - | -
1-phosphatidyl-1D-myo-inositol 4,5-bisphosphate (1-18:1, 2-18:1) transport, nucleus-cytoplasm | 1-phosphatidyl-1D-myo-inositol 4,5-bisphosphate (1-18:1, 2-18:1) (s_3407) <=> 1-phosphatidyl-1D-myo-inositol 4,5-bisphosphate (1-18:1, 2-18:1) (s_3511) | cytoplasm | - | - | -
diglyceride (1-16:0, 2-16:1) transport, nucleus-cytoplasm | diglyceride (1-16:0, 2-16:1) (s_3513) <=> diglyceride (1-16:0, 2-16:1) (s_3497) | cytoplasm | - | - | -
diglyceride (1-16:1, 2-16:1) transport, nucleus-cytoplasm | diglyceride (1-16:1, 2-16:1) (s_3514) <=> diglyceride (1-16:1, 2-16:1) (s_3500) | cytoplasm | - | - | -
diglyceride (1-18:0, 2-16:1) transport, nucleus-cytoplasm | diglyceride (1-18:0, 2-16:1) (s_3515) <=> diglyceride (1-18:0, 2-16:1) (s_3502) | cytoplasm | - | - | -
diglyceride (1-18:1, 2-16:1) transport, nucleus-cytoplasm | diglyceride (1-18:1, 2-16:1) (s_3516) <=> diglyceride (1-18:1, 2-16:1) (s_3504) | cytoplasm | - | - | -
diglyceride (1-16:0, 2-18:1) transport, nucleus-cytoplasm | diglyceride (1-16:0, 2-18:1) (s_3517) <=> diglyceride (1-16:0, 2-18:1) (s_3506) | cytoplasm | - | - | -
diglyceride (1-16:1, 2-18:1) transport, nucleus-cytoplasm | diglyceride (1-16:1, 2-18:1) (s_3518) <=> diglyceride (1-16:1, 2-18:1) (s_3508) | cytoplasm | - | - | -
diglyceride (1-18:0, 2-18:1) transport, nucleus-cytoplasm | diglyceride (1-18:0, 2-18:1) (s_3519) <=> diglyceride (1-18:0, 2-18:1) (s_3510) | cytoplasm | - | - | -
diglyceride (1-18:1, 2-18:1) transport, nucleus-cytoplasm | diglyceride (1-18:1, 2-18:1) (s_3520) <=> diglyceride (1-18:1, 2-18:1) (s_3512) | cytoplasm | - | - | -
ADP-ribose transport | ADP-ribose (s_3761) <=> ADP-ribose (s_0402) | cytoplasm | - | - | -
UDP transport | UDP (s_1538) <=> UDP (s_1540) | cytoplasm | - | - | -
TRX1 disulphide transport | TRX1 disulphide (s_1620) <=> TRX1 disulphide (s_1622) | cytoplasm | - | - | -
(R)-acetoin transport | (R)-acetoin (s_0020) + H+ (s_0794) <=> H+ (s_0800) + (R)-acetoin (s_3751) | cytoplasm | - | - | -
S-adenosyl-L-methionine transport | S-adenosyl-L-methionine (s_1416) <=> S-adenosyl-L-methionine (s_3818) | cytoplasm | - | - | -
polyphosphate transport, c-n | H+ (s_0794) + polyphosphate (s_4018) <=> H+ (s_0800) + polyphosphate (s_4292) | cytoplasm | - | - | -

Subsystem: Transport [c, n]